AGORA2 Bacillus thuringiensis serovar andalousiensis BGSC 4AW1: NAD metabolism
Organism: Bacillus thuringiensis serovar andalousiensis BGSC 4AW1
15 reactions and 15 genes.

1. L-aspartate oxidase, EC 1.4.3.16
   L-aspartate + H2O + O2 -> Hydrogen peroxide + Ammonium + Oxaloacetate  (cytosol)
   Genes: BTHUR0009_RS21085

2. L-aspartate oxidase, EC 1.4.3.16
   L-aspartate + Fumarate -> H+ + Iminoaspartate + Succinate  (cytosol)

3. quinolinate synthase, EC 4.1.99.-
   Dihydroxyacetone phosphate + Iminoaspartate -> 2 H2O + phosphate + quinolinate(2-)  (cytosol)
   Genes: 527032.3.5689.peg

4. Nicotinate-Nucleotide Diphosphorylase (Carboxylating), EC 2.4.2.19
   2 H+ + 5-Phospho-alpha-D-ribose 1-diphosphate + quinolinate(2-) -> CO2 + Nicotinate D-ribonucleotide + Diphosphate  (cytosol)
   Genes: 527032.3.5688.peg

5. Nicotinate-Nucleotide Adenylyltransferase, EC 2.7.7.1, 2.7.7.18
   ATP + H+ + Nicotinate D-ribonucleotide -> Deamino-NAD+ + Diphosphate  (cytosol)
   Genes: 527032.3.5663.peg

6. NAD synthase (nh3), EC 6.3.1.5, 6.3.5.1
   ATP + Deamino-NAD+ + Ammonium -> AMP + H+ + NAD+ + Diphosphate  (cytosol)
   Genes: 527032.3.2991.peg

7. Nicotinate-nucleotide dimethylbenzimidazole phosphoribosyltransferase, EC 2.4.2.21
   5,6-Dimethylbenzimidazole + Nicotinate D-ribonucleotide -> N1-(5-Phospho-alpha-D-ribosyl)-5,6-dimethylbenzimidazole + H+ + Nicotinate  (cytosol)

8. NAPRTase, EC 2.4.2.11
   H+ + Nicotinate + 5-Phospho-alpha-D-ribose 1-diphosphate -> Nicotinate D-ribonucleotide + Diphosphate  (cytosol)
   Genes: BTHUR0009_RS02840 or BTHUR0009_RS22180

9. Nicotinate D-Ribonucleotide Phosphohydrolase, EC 3.1.3.-, 3.1.3.5
   H2O + Nicotinate D-ribonucleotide -> Nicotinate D-ribonucleoside + phosphate  (cytosol)
   Genes: BTHUR0009_RS20145 or BTHUR0009_RS14770

10. nucleotide phosphatase, EC 2.4.2.1
   H+ + Nicotinate + alpha-D-Ribose 1-phosphate <-> Nicotinate D-ribonucleoside + phosphate  (cytosol)
   Genes: BTHUR0009_RS07235 or BTHUR0009_RS23945 or BTHUR0009_RS20215

11. L-aspartate oxidase, EC 1.4.3.16
   L-aspartate + O2 -> Hydrogen peroxide + H+ + Iminoaspartate  (cytosol)
   Genes: 527032.3.5687.peg

12. NAD Kinase, EC 2.7.1.23
   ATP + NAD+ -> ADP + H+ + NADP+  (cytosol)
   Genes: BTHUR0009_RS05590

13. NAD kinase (dTTP), EC 2.7.1.23
   dTTP + NAD+ -> dTDP + H+ + NADP+  (cytosol)
   Genes: BTHUR0009_RS05590

14. Purine-Nucleoside Phosphorylase, EC 2.4.2.-, 2.4.2.1
   phosphate + N-Ribosylnicotinamide <-> H+ + Nicotinamide + alpha-D-Ribose 1-phosphate  (cytosol)
   Genes: (BTHUR0009_RS07235 or BTHUR0009_RS20215 or BTHUR0009_RS23945) or BTHUR0009_RS20215

15. nicotinamidase, EC 3.5.1.19
   H2O + Nicotinamide -> Nicotinate + Ammonium  (cytosol)
   Genes: BTHUR0009_RS10925